Glutamate metabolism in Bacteroides sp. 4_1_36
Subsystem of AGORA 1.03 Bacteroides sp. 4_1_36, a genome-scale metabolic model of Bacteroides sp. 4_1_36. It holds 8 reactions and 10 genes.

1. glutamate racemase, EC 5.1.1.3
   D-Glutamate <=> L-glutamate(1-)  (cytosol)
   Genes: 457393.3.peg.849

2. Glutamine Synthetase, EC 6.3.1.2
   ATP + L-glutamate(1-) + Ammonium => ADP + L-glutamine + H+ + phosphate  (cytosol)
   Genes: 457393.3.peg.2295 or 457393.3.peg.2661 or 457393.3.peg.3036

3. glutaminase, EC 1.4.1.13, 1.4.7.1, 3.5.1.2
   L-glutamine + H2O => L-glutamate(1-) + Ammonium  (cytosol)
   Genes: 457393.3.peg.2853

4. Glutamate Decarboxylase, EC 4.1.1.15
   L-glutamate(1-) + H+ => 4-Aminobutanoate + CO2  (cytosol)
   Genes: 457393.3.peg.2852

5. glutamate dehydrogenase (NAD), EC 1.4.1.2, 1.4.1.3, 1.4.1.4
   L-glutamate(1-) + H2O + NAD+ => 2-Oxoglutarate + H+ + NADH + Ammonium  (cytosol)
   Genes: 457393.3.peg.2982 or 457393.3.peg.3001

6. glutamate dehydrogenase (NADP), EC 1.4.1.13, 1.4.1.3, 1.4.1.4
   L-glutamate(1-) + H2O + NADP+ <=> 2-Oxoglutarate + H+ + NADPH + Ammonium  (cytosol)
   Genes: 457393.3.peg.2982 or 457393.3.peg.3001

7. L-Glutamate:NADP+ oxidoreductase (transaminating)
   2 L-glutamate(1-) + NADP+ <=> 2-Oxoglutarate + L-glutamine + H+ + NADPH  (cytosol)
   Genes: 457393.3.peg.2327 and 457393.3.peg.2328

8. glutamate synthase (NADPH), EC 1.4.1.13
   2-Oxoglutarate + L-glutamine + H+ + NADPH => 2 L-glutamate(1-) + NADP+  (cytosol)
   Genes: 457393.3.peg.2327 and 457393.3.peg.2328

Genes: 457393.3.peg.2295, 457393.3.peg.2661, 457393.3.peg.3036, 457393.3.peg.2852, 457393.3.peg.2982, 457393.3.peg.3001, 457393.3.peg.2853, 457393.3.peg.2327, 457393.3.peg.2328, 457393.3.peg.849